CMP phosphorylation in an organism or community that the file does not name
Subsystem of R_intestinalis_L182 (cumbof/muODE), a genome-scale metabolic model of an organism or community that the file does not name. It holds 15 reactions and 3 genes.

1. ATP:2'-deoxy-5-hydroxymethylcytidine-5'-diphosphate phosphotransferase, EC 2.7.4.6
   ATP + 2'-Deoxy-5-hydroxymethylcytidine-5'-diphosphate ⇌ ADP + 2'-Deoxy-5-hydroxymethylcytidine-5'-triphosphate  (cytosol)
   Genes: LR027880_1_3524

2. ATP:UDP phosphotransferase, EC 2.7.4.6
   ATP + UDP ⇌ ADP + UTP  (cytosol)
   Genes: LR027880_1_3524

3. ATP:UMP phosphotransferase, EC 2.7.4.22, 2.7.4.14
   H+ + ATP + UMP ⇌ ADP + UDP  (cytosol)
   Genes: LR027880_1_2065 or LR027880_1_2117

4. ATP:GDP phosphotransferase, EC 2.7.4.6
   ATP + GDP ⇌ ADP + GTP  (cytosol)
   Genes: LR027880_1_3524

5. ATP:nucleoside-diphosphate phosphotransferase, EC 2.7.4.6
   ATP + NDP ⇌ ADP + NTP  (cytosol)
   Genes: LR027880_1_3524

6. ATP:CMP phosphotransferase, EC 2.7.4.22, 2.7.4.14
   H+ + ATP + CMP → ADP + CDP  (cytosol)
   Genes: LR027880_1_2065 or LR027880_1_2117

7. ATP:CDP phosphotransferase, EC 2.7.4.6
   ATP + CDP ⇌ ADP + CTP  (cytosol)
   Genes: LR027880_1_3524

8. ATP:IDP phosphotransferase, EC 2.7.4.6
   ATP + IDP ⇌ ADP + ITP  (cytosol)
   Genes: LR027880_1_3524

9. ATP:dADP phosphotransferase, EC 2.7.4.6
   ATP + dADP ⇌ ADP + dATP  (cytosol)
   Genes: LR027880_1_3524

10. ATP:dCMP phosphotransferase, EC 2.7.4.22, 2.7.4.14
   H+ + ATP + dCMP ⇌ ADP + dCDP  (cytosol)
   Genes: LR027880_1_2065 or LR027880_1_2117

11. ATP:dCDP phosphotransferase, EC 2.7.4.6
   ATP + dCDP ⇌ ADP + dCTP  (cytosol)
   Genes: LR027880_1_3524

12. ATP:dGDP phosphotransferase, EC 2.7.4.6
   ATP + dGDP ⇌ ADP + dGTP  (cytosol)
   Genes: LR027880_1_3524

13. ATP:dTDP phosphotransferase, EC 2.7.4.6
   ATP + dTDP ⇌ ADP + TTP  (cytosol)
   Genes: LR027880_1_3524

14. ATP:dUDP phosphotransferase, EC 2.7.4.6
   ATP + dUDP ⇌ ADP + dUTP  (cytosol)
   Genes: LR027880_1_3524

15. ATP:dIDP phosphotransferase, EC 2.7.4.6
   ATP + dIDP ⇌ ADP + dITP  (cytosol)
   Genes: LR027880_1_3524